Cardiolipin Biosynthesis CL(12:0/i-14:0/15:0/21:0) (SMP0267922)

Organism: Mus musculus
Category: Metabolite Pathway / Metabolic

Description
Cardiolipin (CL) is an important component of the inner mitochondrial membrane where it constitutes about 20% of the total lipid composition. It is essential for the optimal function of numerous enzymes that are involved in mitochondrial energy metabolism (Wikipedia). Cardiolipin biosynthesis occurs mainly in the mitochondria, but there also exists an alternative synthesis route for CDP-diacylglycerol that takes place in the endoplasmic reticulum. This second route may supplement this pathway. All membrane-localized enzymes are coloured dark green in the image. First, dihydroxyacetone phosphate (or glycerone phosphate) from glycolysis is used by the cytosolic enzyme glycerol-3-phosphate dehydrogenase [NAD(+)] to synthesize sn-glycerol 3-phosphate. Second, the mitochondrial outer membrane enzyme glycerol-3-phosphate acyltransferase esterifies an acyl-group to the sn-1 position of sn-glycerol 3-phosphate to form 1-acyl-sn-glycerol 3-phosphate (lysophosphatidic acid or LPA). Third, the enzyme 1-acyl-sn-glycerol-3-phosphate acyltransferase converts LPA into phosphatidic acid (PA or 1,2-diacyl-sn-glycerol 3-phosphate) by esterifying an acyl-group to the sn-2 position of the glycerol backbone. PA is then transferred to the inner mitochondrial membrane to continue cardiolipin synthesis. Fourth, magnesium-dependent phosphatidate cytidylyltransferase catalyzes the conversion of PA into CDP-diacylglycerol. Fifth, CDP-diacylglycerol--glycerol-3-phosphate 3-phosphatidyltransferase synthesizes phosphatidylglycerophosphate (PGP). Sixth, phosphatidylglycerophosphatase and protein-tyrosine phosphatase dephosphorylates PGP to form phosphatidylglycerol (PG). Last, cardiolipin synthase catalyzes the synthesis of cardiolipin by transferring a phosphatidyl group from a second CDP-diacylglycerol to PG. It requires a divalent metal cation cofactor.

References
PMID 3027100, PMID 3755721, PMID 3015943, PMID 1721057, PMID 16682971, PMID 16141072